C_acetobutylicum (DriesClose/Validation-PaRMMoSaHN): UTP and CTP dephosphorylation II
Organism: an organism or community that the file does not name
7 reactions and 22 genes.

- H2O + ATP -> Phosphate + H+ + ADP in the cytosol. ATP phosphohydrolase (protein-secreting) (EC 7.1.2.2, 3.6.3.14), encoded by ((BCPNCO_11080 or BCPNCO_14665) and BCPNCO_14675) or BCPNCO_00620 or BCPNCO_04655 or BCPNCO_08355 or BCPNCO_08820 or BCPNCO_10250 or BCPNCO_11895 or BCPNCO_12245 or BCPNCO_12250 or BCPNCO_14115 or BCPNCO_14120 or BCPNCO_14570 or BCPNCO_16550 or BCPNCO_16770 or BCPNCO_16775 or BCPNCO_17445 or BCPNCO_17450 or BCPNCO_18495 or BCPNCO_19485. KEGG R00086; MetaNetX MNXR96131.
- H2O + UTP -> Phosphate + H+ + UDP in the cytosol. UTP phosphohydrolase (EC 3.6.1.15), no gene assigned. KEGG R00159; MetaNetX MNXR101933.
- H2O + GTP -> Phosphate + H+ + GDP in the cytosol. GTP phosphohydrolase (vesicle-releasing) (EC 3.6.1.15), no gene assigned. KEGG R00335; MetaNetX MNXR102043.
- NH3 + ATP + UTP -> Phosphate + 2 H+ + ADP + CTP in the cytosol. UTP:ammonia ligase(ADP-forming) (EC 6.3.4.2), encoded by BCPNCO_14800. KEGG R00571; MetaNetX MNXR96944.
- H2O + CTP -> Phosphate + H+ + CDP in the cytosol. CTP phosphohydrolase (EC 3.6.1.15), no gene assigned. KEGG R00569; MetaNetX MNXR102045.
- H2O + ATP + L-Glutamine + UTP -> Phosphate + 2 H+ + ADP + L-Glutamate + CTP in the cytosol. UTP:L-glutamine amido-ligase (ADP-forming) (EC 6.3.4.2), encoded by BCPNCO_14800. KEGG R00573; MetaNetX MNXR96945.
- H2O + ITP -> Phosphate + H+ + IDP in the cytosol. ITP phosphohydrolase (EC 3.6.1.15), no gene assigned. KEGG R00719; MetaNetX MNXR100892.

Genes: BCPNCO_11080, BCPNCO_14665, BCPNCO_14675, BCPNCO_00620, BCPNCO_04655, BCPNCO_08355, BCPNCO_08820, BCPNCO_10250, BCPNCO_11895, BCPNCO_12245, BCPNCO_12250, BCPNCO_14115, BCPNCO_14120, BCPNCO_14570, BCPNCO_16550, BCPNCO_16770, BCPNCO_16775, BCPNCO_17445, BCPNCO_17450, BCPNCO_18495, BCPNCO_19485, BCPNCO_14800